Valine, leucine and isoleucine biosynthesis in Magnetococcus marinus MC-1
Subsystem of KBase model GCF_000014865.1, a genome-scale metabolic model of Magnetococcus marinus MC-1. It holds 9 reactions and 8 genes.
The model file names no subsystems; reactions are grouped by the subsystem or pathway that their identifiers have in BiGG, VMH, KEGG or MetaCyc, so a group may be only a fragment of its pathway.

reaction | equation | compartment | EC | gene rule | PMID
(S)-2-Aceto-2-hydroxybutanoate:NADP+ oxidoreductase (isomerizing) | 2-Aceto-2-hydroxybutanoate <-> (R)-3-Hydroxy-3-methyl-2-oxopentanoate | cytosol | 1.1.1.86, 5.4.99.3 | MMC1_RS04605 | -
(R)-2,3-Dihydroxy-3-methylpentanoate:NADP+ oxidoreductase (isomerizing) | NADP + 2,3-Dihydroxy-3-methylvalerate <-> NADPH + H+ + (R)-3-Hydroxy-3-methyl-2-oxopentanoate | cytosol | 1.1.1.86 | MMC1_RS04605 | -
L-Valine:pyruvate aminotransferase | Pyruvate + L-Valine <-> L-Alanine + 3-Methyl-2-oxobutanoate | cytosol | 2.6.1.66 | MMC1_RS16775 | -
acetyl-CoA:3-methyl-2-oxobutanoate C-acetyltransferase (thioester-hydrolysing, carboxymethyl-forming) | H2O + Acetyl-CoA + 3-Methyl-2-oxobutanoate -> CoA + H+ + 2-Isopropylmalate | cytosol | 2.3.3.13, 4.1.3.12 | MMC1_RS04620 and MMC1_RS15190 | -
2-Isopropylmalate hydro-lyase | 2-Isopropylmalate <-> H2O + 2-Isopropylmaleate | cytosol | 4.2.1.33 | MMC1_RS09075 or MMC1_RS09070 or (MMC1_RS09075 and MMC1_RS09070) | -
3-Isopropylmalate hydro-lyase | 3-Isopropylmalate <-> H2O + 2-Isopropylmaleate | cytosol | 4.2.1.33 | MMC1_RS09075 or MMC1_RS09070 or (MMC1_RS09075 and MMC1_RS09070) | -
3-Isopropylmalate:NAD+ oxidoreductase | NAD + 3-Isopropylmalate <-> NADH + H+ + 2-isopropyl-3-oxosuccinate | cytosol | 1.1.1.85 | MMC1_RS09080 | -
(R)-2,3-Dihydroxy-3-methylpentanoate hydro-lyase | 2,3-Dihydroxy-3-methylvalerate -> H2O + 3MOP | cytosol | 4.2.1.9 | MMC1_RS09375 | -
(R)-2,3-Dihydroxy-3-methylbutanoate:NADP+ oxidoreductase (isomerizing) | NADP + 2,3-Dihydroxy-isovalerate <-> NADPH + H+ + 2-Oxo-3-hydroxyisovalerate | cytosol | 1.1.1.86 | MMC1_RS04605 | -

Genes: MMC1_RS04620, MMC1_RS15190, MMC1_RS04605, MMC1_RS16775, MMC1_RS09075, MMC1_RS09070, MMC1_RS09080, MMC1_RS09375